# Biosynthesis of cofactors - Rahnella aquatilis CIP 78.65 = ATCC 33071 (part 2 of 2)
KEGG pathway raq01240
Organism: Rahnella aquatilis CIP 78.65 = ATCC 33071 (Prokaryotes > Bacteria > Enterobacteria > Rahnella)
The steps and any description are KEGG's general ones. This genome's genes are matched to them by orthology.

Pyrimidine ribonucleotide biosynthesis, UMP => UDP/UTP,CDP/CTP (module M00052, complete in this genome):
3. UTP => CTP. ATP + UTP + Ammonia <=> ADP + Orthophosphate + CTP (R00571, EC 6.3.4.2). Catalysed by CTP synthase: Rahaq2_0682, Rahaq2_1009. Alternatively: ATP + UTP + L-Glutamine + H2O <=> ADP + Orthophosphate + CTP + L-Glutamate (R00573, EC 6.3.4.2). Catalysed by CTP synthase: Rahaq2_0682, Rahaq2_1009.
4. CTP <=> CDP. ATP + CDP <=> ADP + CTP (R00570, EC 2.7.4.6). Catalysed by nucleoside-diphosphate kinase: Rahaq2_1108.

NAD biosynthesis, aspartate => quinolinate => NAD (module M00115, complete in this genome):
1. L-Aspartate => Iminoaspartate. L-Aspartate + Oxygen <=> Iminoaspartate + Hydrogen peroxide (R00481, EC 1.4.3.16). Catalysed by L-aspartate oxidase: Rahaq2_3520.
2. Iminoaspartate => Quinolinate. Quinolinate + 2 H2O + Orthophosphate <=> Iminoaspartate + Glycerone phosphate (R04292, EC 2.5.1.72). Catalysed by quinolinate synthase: Rahaq2_3160.
3. Quinolinate => Nicotinate D-ribonucleotide. Nicotinate D-ribonucleotide + Diphosphate + CO2 <=> Quinolinate + 5-Phospho-alpha-D-ribose 1-diphosphate (R03348, EC 2.4.2.19). Catalysed by nicotinate-nucleotide pyrophosphorylase (carboxylating): Rahaq2_3808.
4. Nicotinate D-ribonucleotide => Deamino-NAD+. ATP + Nicotinate D-ribonucleotide <=> Diphosphate + Deamino-NAD+ (R03005, EC 2.7.7.18). Catalysed by nicotinate-nucleotide adenylyltransferase: Rahaq2_3241.
5. Deamino-NAD+ => NAD+. ATP + Deamino-NAD+ + Ammonia <=> AMP + Diphosphate + NAD+ (R00189, EC 6.3.1.5). Catalysed by NAD+ synthase: Rahaq2_2168.

Pantothenate biosynthesis, valine/L-aspartate => pantothenate (module M00119, complete in this genome):
1. L-Valine <=> 3-Methyl-2-oxobutanoic acid. L-Valine + 2-Oxoglutarate <=> 3-Methyl-2-oxobutanoic acid + L-Glutamate (R01214, EC 2.6.1.42). Catalysed by branched-chain amino acid aminotransferase: Rahaq2_4386.
2. 3-Methyl-2-oxobutanoic acid => 2-Dehydropantoate. 5,10-Methylenetetrahydrofolate + 3-Methyl-2-oxobutanoic acid + H2O <=> Tetrahydrofolate + 2-Dehydropantoate (R01226, EC 2.1.2.11). Catalysed by 3-methyl-2-oxobutanoate hydroxymethyltransferase: Rahaq2_3756.
3. 2-Dehydropantoate => (R)-Pantoate. (R)-Pantoate + NADP+ <=> 2-Dehydropantoate + NADPH + H+ (R02472, EC 1.1.1.169). Catalysed by 2-dehydropantoate 2-reductase: Rahaq2_3443, Rahaq2_4643, Rahaq2_4736.
4. New starting compound: L-Aspartate => beta-Alanine. L-Aspartate <=> beta-Alanine + CO2 (R00489, EC 4.1.1.11). Catalysed by aspartate 1-decarboxylase: Rahaq2_3758.
5. (R)-Pantoate + beta-Alanine => Pantothenate. ATP + (R)-Pantoate + beta-Alanine <=> AMP + Diphosphate + Pantothenate (R02473, EC 6.3.2.1). Catalysed by pantoate--beta-alanine ligase: Rahaq2_3757.

Coenzyme A biosynthesis, pantothenate => CoA (module M00120, complete in this genome):
1. Pantothenate => D-4'-Phosphopantothenate. ATP + Pantothenate <=> ADP + D-4'-Phosphopantothenate (R03018, EC 2.7.1.33). Catalysed by type I pantothenate kinase: Rahaq2_4256.
2. D-4'-Phosphopantothenate => (R)-4'-Phosphopantothenoyl-L-cysteine. CTP + D-4'-Phosphopantothenate + L-Cysteine <=> CMP + Diphosphate + (R)-4'-Phosphopantothenoyl-L-cysteine (R04231, EC 6.3.2.5). Catalysed by phosphopantothenoylcysteine decarboxylase / phosphopantothenate---cysteine ligase: Rahaq2_4477.
3. (R)-4'-Phosphopantothenoyl-L-cysteine => Pantetheine 4'-phosphate. (R)-4'-Phosphopantothenoyl-L-cysteine <=> Pantetheine 4'-phosphate + CO2 (R03269, EC 4.1.1.36). Catalysed by phosphopantothenoylcysteine decarboxylase / phosphopantothenate---cysteine ligase: Rahaq2_4477.
4. Pantetheine 4'-phosphate => Dephospho-CoA. ATP + Pantetheine 4'-phosphate <=> Diphosphate + Dephospho-CoA (R03035, EC 2.7.7.3). Catalysed by pantetheine-phosphate adenylyltransferase: Rahaq2_4472.
5. Dephospho-CoA => CoA. ATP + Dephospho-CoA <=> ADP + CoA (R00130, EC 2.7.1.24). Catalysed by dephospho-CoA kinase: Rahaq2_3813.

Biotin biosynthesis, pimeloyl-ACP/CoA => biotin (module M00123, complete in this genome):
1. Pimeloyl-[acyl-carrier protein] => 8-Amino-7-oxononanoate. Pimeloyl-[acyl-carrier protein] + L-Alanine <=> 8-Amino-7-oxononanoate + Acyl-carrier protein + CO2 (R10124, EC 2.3.1.47). Catalysed by 8-amino-7-oxononanoate synthase: Rahaq2_3123.
2. New starting compound: Pimeloyl-CoA => 8-Amino-7-oxononanoate. Pimeloyl-CoA + L-Alanine <=> 8-Amino-7-oxononanoate + CoA + CO2 (R03210, EC 2.3.1.47). Catalysed by 8-amino-7-oxononanoate synthase: Rahaq2_3123.
3. 8-Amino-7-oxononanoate => 7,8-Diaminononanoate. S-Adenosyl-L-methionine + 8-Amino-7-oxononanoate <=> S-Adenosyl-4-methylthio-2-oxobutanoate + 7,8-Diaminononanoate (R03231, EC 2.6.1.62). Catalysed by adenosylmethionine---8-amino-7-oxononanoate aminotransferase: Rahaq2_3125.
4. 7,8-Diaminononanoate => Dethiobiotin. ATP + 7,8-Diaminononanoate + CO2 <=> ADP + Orthophosphate + Dethiobiotin (R03182, EC 6.3.3.3). Catalysed by dethiobiotin synthetase: Rahaq2_2438, Rahaq2_3121.
5. Dethiobiotin => Biotin. Dethiobiotin + Sulfur donor + 2 S-Adenosyl-L-methionine + 2 e- + 2 H+ <=> Biotin + 2 L-Methionine + 2 5'-Deoxyadenosine (R01078, EC 2.8.1.6). Catalysed by biotin synthase: Rahaq2_3124.

Molybdenum cofactor biosynthesis, GTP => molybdenum cofactor (module M00880, complete in this genome):
1. GTP => (8S)-3',8-Cyclo-7,8-dihydroguanosine 5'-triphosphate. GTP + S-Adenosyl-L-methionine + Reduced acceptor <=> (8S)-3',8-Cyclo-7,8-dihydroguanosine 5'-triphosphate + 5'-Deoxyadenosine + L-Methionine + Acceptor (R09394, EC 4.1.99.22). Catalysed by GTP 3',8-cyclase: Rahaq2_3113.
2. (8S)-3',8-Cyclo-7,8-dihydroguanosine 5'-triphosphate => Precursor Z. (8S)-3',8-Cyclo-7,8-dihydroguanosine 5'-triphosphate + H2O <=> Precursor Z + Diphosphate (R11372, EC 4.6.1.17). Catalysed by cyclic pyranopterin monophosphate synthase: Rahaq2_3111.
3. Precursor Z => Molybdopterin. Precursor Z + 2 Thiocarboxy-[sulfur-carrier protein] <=> Molybdopterin + 2 Sulfur-carrier protein (R09395, EC 2.8.1.12). Catalysed by molybdopterin synthase catalytic subunit: Rahaq2_3109.
4. Molybdopterin => Adenylated molybdopterin. ATP + Molybdopterin <=> Diphosphate + Adenylated molybdopterin (R09726, EC 2.7.7.75). Catalysed by molybdopterin adenylyltransferase: Rahaq2_3112; molybdopterin adenylyltransferase: Rahaq2_3889.
5. Adenylated molybdopterin => Molybdoenzyme molybdenum cofactor. Adenylated molybdopterin + Molybdate <=> Molybdoenzyme molybdenum cofactor + AMP + H2O (R09735, EC 2.10.1.1). Catalysed by molybdopterin molybdotransferase: Rahaq2_1459.

Adenine ribonucleotide biosynthesis, IMP => ADP,ATP (module M00049, complete in this genome):
1. IMP => N6-(1,2-Dicarboxyethyl)-AMP. GTP + IMP + L-Aspartate <=> GDP + Orthophosphate + N6-(1,2-Dicarboxyethyl)-AMP (R01135, EC 6.3.4.4). Catalysed by adenylosuccinate synthase: Rahaq2_0460.
2. N6-(1,2-Dicarboxyethyl)-AMP => AMP. N6-(1,2-Dicarboxyethyl)-AMP <=> Fumarate + AMP (R01083, EC 4.3.2.2). Catalysed by adenylosuccinate lyase: Rahaq2_2949.
3. AMP => ADP. ATP + AMP <=> 2 ADP (R00127, EC 2.7.4.3). Catalysed by adenylate kinase: Rahaq2_3385.
4. ADP => ATP. ATP + NDP <=> ADP + Nucleoside triphosphate (R00331, EC 2.7.4.6). Catalysed by nucleoside-diphosphate kinase: Rahaq2_1108.

Lipoic acid biosynthesis, plants and bacteria, octanoyl-ACP => dihydrolipoyl-E2/H (module M00881, complete in this genome):
1. Octanoyl-[acp] => [Lipoyl-carrier protein E2]-N6-octanoyl-L-lysine. Octanoyl-[acp] + Lipoyl-carrier protein E2 <=> [Lipoyl-carrier protein E2]-N6-octanoyl-L-lysine + Acyl-carrier protein (R12427, EC 2.3.1.181). Catalysed by lipoyl(octanoyl) transferase: Rahaq2_3249.
2. [Lipoyl-carrier protein E2]-N6-octanoyl-L-lysine => Enzyme N6-(dihydrolipoyl)lysine. [Lipoyl-carrier protein E2]-N6-octanoyl-L-lysine + [Fe-S] cluster scaffold protein carrying a [4Fe-4S]2+ cluster + 2 S-Adenosyl-L-methionine + 2 Reduced [2Fe-2S] ferredoxin + 8 H+ <=> Enzyme N6-(dihydrolipoyl)lysine + [Fe-S] cluster scaffold protein + 2 Hydrogen sulfide + 4 Fe2+ + 2 L-Methionine + 2 5'-Deoxyadenosine + 2 Oxidized [2Fe-2S] ferredoxin (R12423, EC 2.8.1.8). Catalysed by lipoyl synthase: Rahaq2_3250.
3. From the substrate of step 1: Octanoyl-[acp] => [Glycine cleavage system H]-N6-octanoyl-L-lysine. Octanoyl-[acp] + Glycine cleavage system H <=> [Glycine cleavage system H]-N6-octanoyl-L-lysine + Acyl-carrier protein (R12428, EC 2.3.1.181). Catalysed by lipoyl(octanoyl) transferase: Rahaq2_3249.
4. [Glycine cleavage system H]-N6-octanoyl-L-lysine => Dihydrolipoylprotein. [Glycine cleavage system H]-N6-octanoyl-L-lysine + [Fe-S] cluster scaffold protein carrying a [4Fe-4S]2+ cluster + 2 S-Adenosyl-L-methionine + 2 Reduced [2Fe-2S] ferredoxin + 8 H+ <=> Dihydrolipoylprotein + [Fe-S] cluster scaffold protein + 2 Hydrogen sulfide + 4 Fe2+ + 2 L-Methionine + 2 5'-Deoxyadenosine + 2 Oxidized [2Fe-2S] ferredoxin (R12424, EC 2.8.1.8). Catalysed by lipoyl synthase: Rahaq2_3250.

Glutathione biosynthesis, glutamate => glutathione (module M00118, complete in this genome):
1. L-Glutamate => gamma-L-Glutamyl-L-cysteine. ATP + L-Glutamate + L-Cysteine <=> ADP + Orthophosphate + gamma-L-Glutamyl-L-cysteine (R00894, EC 6.3.2.2). Catalysed by glutamate---cysteine ligase: Rahaq2_0728.
2. gamma-L-Glutamyl-L-cysteine => Glutathione. ATP + gamma-L-Glutamyl-L-cysteine + Glycine <=> ADP + Orthophosphate + Glutathione (R00497, EC 6.3.2.3). Catalysed by glutathione synthase: Rahaq2_3623.

Pimeloyl-ACP biosynthesis, BioC-BioH pathway, malonyl-ACP => pimeloyl-ACP (module M00572, partly present):
1. Malonyl-[acyl-carrier protein] => Malonyl-[acp] methyl ester. S-Adenosyl-L-methionine + Malonyl-[acyl-carrier protein] <=> S-Adenosyl-L-homocysteine + Malonyl-[acp] methyl ester (R09543, EC 2.1.1.197). Catalysed by malonyl-CoA O-methyltransferase: Rahaq2_3122.
2. Malonyl-[acp] methyl ester => 3-Ketoglutaryl-[acp] methyl ester. Malonyl-[acp] methyl ester + Malonyl-[acyl-carrier protein] <=> 3-Ketoglutaryl-[acp] methyl ester + CO2 + Acyl-carrier protein (R10115, EC 2.3.1.179, 2.3.1.41). Catalysed by 3-oxoacyl-[acyl-carrier-protein] synthase I: Rahaq2_0976, Rahaq2_1291; 3-oxoacyl-[acyl-carrier-protein] synthase II: Rahaq2_0062, Rahaq2_0979, Rahaq2_2975, Rahaq2_4485.
3. 3-Ketoglutaryl-[acp] methyl ester => 3-Hydroxyglutaryl-[acp] methyl ester. 3-Ketoglutaryl-[acp] methyl ester + NADPH + H+ <=> 3-Hydroxyglutaryl-[acp] methyl ester + NADP+ (R10116, EC 1.1.1.100). Catalysed by 3-oxoacyl-[acyl-carrier protein] reductase: Rahaq2_0065, Rahaq2_0978, Rahaq2_1980, Rahaq2_2213, Rahaq2_2977, Rahaq2_4158, Rahaq2_4185.
4. 3-Hydroxyglutaryl-[acp] methyl ester => Enoylglutaryl-[acp] methyl ester. 3-Hydroxyglutaryl-[acp] methyl ester <=> Enoylglutaryl-[acp] methyl ester + H2O (R10117, EC 4.2.1.59). Catalysed by 3-hydroxyacyl-[acyl-carrier-protein] dehydratase: Rahaq2_0937.
5. Enoylglutaryl-[acp] methyl ester => Glutaryl-[acp] methyl ester. Reaction R10118. No gene is listed for this step.
6. Glutaryl-[acp] methyl ester => 3-Ketopimeloyl-[acp] methyl ester. Glutaryl-[acp] methyl ester + Malonyl-[acyl-carrier protein] <=> 3-Ketopimeloyl-[acp] methyl ester + CO2 + Acyl-carrier protein (R10119, EC 2.3.1.179, 2.3.1.41). Catalysed by 3-oxoacyl-[acyl-carrier-protein] synthase I: Rahaq2_0976, Rahaq2_1291; 3-oxoacyl-[acyl-carrier-protein] synthase II: Rahaq2_0062, Rahaq2_0979, Rahaq2_2975, Rahaq2_4485.
7. 3-Ketopimeloyl-[acp] methyl ester => 3-Hydroxypimeloyl-[acp] methyl ester. 3-Ketopimeloyl-[acp] methyl ester + NADPH + H+ <=> 3-Hydroxypimeloyl-[acp] methyl ester + NADP+ (R10120, EC 1.1.1.100). Catalysed by 3-oxoacyl-[acyl-carrier protein] reductase: Rahaq2_0065, Rahaq2_0978, Rahaq2_1980, Rahaq2_2213, Rahaq2_2977, Rahaq2_4158, Rahaq2_4185.
8. 3-Hydroxypimeloyl-[acp] methyl ester => Enoylpimeloyl-[acp] methyl ester. 3-Hydroxypimeloyl-[acp] methyl ester <=> Enoylpimeloyl-[acp] methyl ester + H2O (R10121, EC 4.2.1.59). Catalysed by 3-hydroxyacyl-[acyl-carrier-protein] dehydratase: Rahaq2_0937.
9. Enoylpimeloyl-[acp] methyl ester => Pimeloyl-[acyl-carrier protein] methyl ester. Reaction R10122. No gene is listed for this step.
10. Pimeloyl-[acyl-carrier protein] methyl ester => Pimeloyl-[acyl-carrier protein]. Pimeloyl-[acyl-carrier protein] methyl ester + H2O <=> Pimeloyl-[acyl-carrier protein] + Methanol (R09725, EC 3.1.1.85). Catalysed by pimeloyl-[acyl-carrier protein] methyl ester esterase: Rahaq2_0248.

Cobalamin biosynthesis, cobyrinate a,c-diamide => cobalamin (module M00122, partly present):
1. Cob(II)yrinate a,c diamide => Adenosyl cobyrinate a,c diamide. 2 ATP + 2 Cob(II)yrinate a,c diamide + [Reduced NADPH---hemoprotein reductase] <=> 2 Triphosphate + 2 Adenosyl cobyrinate a,c diamide + [Oxidized NADPH---hemoprotein reductase] (R12184, EC 2.5.1.17). Catalysed by cob(I)alamin adenosyltransferase: Rahaq2_2067.
2. Adenosyl cobyrinate a,c diamide => Adenosyl cobyrinate hexaamide. Reaction R05225. No gene is listed for this step.
3. Adenosyl cobyrinate hexaamide => Adenosyl cobinamide. Reaction R07302. No gene is listed for this step.
4. Adenosyl cobinamide => Adenosyl cobinamide phosphate. Adenosyl cobinamide + ATP <=> Adenosyl cobinamide phosphate + ADP (R05221, EC 2.7.1.156). Catalysed by adenosylcobinamide kinase / adenosylcobinamide-phosphate guanylyltransferase: Rahaq2_2063. Alternatively: Adenosyl cobinamide + GTP <=> Adenosyl cobinamide phosphate + GDP (R06558, EC 2.7.1.156). Catalysed by adenosylcobinamide kinase / adenosylcobinamide-phosphate guanylyltransferase: Rahaq2_2063.
5. Adenosyl cobinamide phosphate => Adenosine-GDP-cobinamide. Adenosyl cobinamide phosphate + GTP <=> Adenosine-GDP-cobinamide + Diphosphate (R05222, EC 2.7.7.62). Catalysed by adenosylcobinamide kinase / adenosylcobinamide-phosphate guanylyltransferase: Rahaq2_2063.
6. New starting compound: Dimethylbenzimidazole => N1-(5-Phospho-alpha-D-ribosyl)-5,6-dimethylbenzimidazole. Nicotinate D-ribonucleotide + Dimethylbenzimidazole <=> Nicotinate + N1-(5-Phospho-alpha-D-ribosyl)-5,6-dimethylbenzimidazole + H+ (R04148, EC 2.4.2.21). Catalysed by nicotinate-nucleotide--dimethylbenzimidazole phosphoribosyltransferase: Rahaq2_2066.
7. N1-(5-Phospho-alpha-D-ribosyl)-5,6-dimethylbenzimidazole => alpha-Ribazole. N1-(5-Phospho-alpha-D-ribosyl)-5,6-dimethylbenzimidazole + H2O <=> alpha-Ribazole + Orthophosphate (R04594, EC 3.1.3.73). Catalysed by alpha-ribazole phosphatase: Rahaq2_2065.
8. Adenosine-GDP-cobinamide + alpha-Ribazole => Cobamide coenzyme. Cobamide coenzyme + GMP <=> Adenosine-GDP-cobinamide + alpha-Ribazole (R05223, EC 2.7.8.26). Catalysed by adenosylcobinamide-GDP ribazoletransferase: Rahaq2_2064.

C1-unit interconversion, prokaryotes (module M00140, partly present):
1. Tetrahydrofolate => 5,10-Methylenetetrahydrofolate. 5,10-Methylenetetrahydrofolate + Glycine + H2O <=> Tetrahydrofolate + L-Serine (R00945, EC 2.1.2.1). Catalysed by glycine hydroxymethyltransferase: Rahaq2_1097.
2. 5,10-Methylenetetrahydrofolate <=> 5,10-Methenyltetrahydrofolate. 5,10-Methylenetetrahydrofolate + NADP+ <=> 5,10-Methenyltetrahydrofolate + NADPH (R01220, EC 1.5.1.5). Catalysed by methylenetetrahydrofolate dehydrogenase (NADP+) / methenyltetrahydrofolate cyclohydrolase: Rahaq2_3281.
3. 5,10-Methenyltetrahydrofolate <=> 10-Formyltetrahydrofolate. 5,10-Methenyltetrahydrofolate + H2O <=> 10-Formyltetrahydrofolate + H+ (R01655, EC 3.5.4.9). Catalysed by methylenetetrahydrofolate dehydrogenase (NADP+) / methenyltetrahydrofolate cyclohydrolase: Rahaq2_3281.
4. 10-Formyltetrahydrofolate => Tetrahydrofolate. Reaction R00943. No gene is listed for this step.

Further reactions:
Coproporphyrin III => Fe-coproporphyrin III. Fe-coproporphyrin III + 2 H+ <=> Coproporphyrin III + Fe2+ (R11329, EC 4.99.1.9). Catalysed by protoporphyrin/coproporphyrin ferrochelatase: Rahaq2_3384.
D-Fructose 6-phosphate => D-Mannose 6-phosphate. D-Mannose 6-phosphate <=> D-Fructose 6-phosphate (R00772, EC 5.3.1.8). Catalysed by mannose-6-phosphate isomerase: Rahaq2_2323.
D-Glucose 1-phosphate => UDP-glucose. UTP + D-Glucose 1-phosphate <=> Diphosphate + UDP-glucose (R00289, EC 2.7.7.9). Catalysed by UTP--glucose-1-phosphate uridylyltransferase: Rahaq2_1830.
UDP-glucose => UDP-glucuronate. UDP-glucose + H2O + 2 NAD+ <=> UDP-glucuronate + 2 NADH + 2 H+ (R00286, EC 1.1.1.22). Catalysed by UDPglucose 6-dehydrogenase: Rahaq2_2029.
Thiamin monophosphate => Thiamine. Thiamin monophosphate + H2O <=> Thiamine + Orthophosphate (R02135, EC 3.1.3.1). Catalysed by alkaline phosphatase: Rahaq2_2089.
(2R)-O-Phospho-3-sulfolactate => (2R)-3-Sulfolactate. (2R)-O-Phospho-3-sulfolactate + H2O <=> (2R)-3-Sulfolactate + Orthophosphate (R05789, EC 3.1.3.71). Catalysed by 2-phosphosulfolactate phosphatase: Rahaq2_4949.
8-Amino-7-(carboxyamino)nonanoate => Dethiobiotin. 8-Amino-7-(carboxyamino)nonanoate + ATP <=> Dethiobiotin + ADP + Orthophosphate (R12934, EC 6.3.3.3). Catalysed by dethiobiotin synthetase: Rahaq2_2438, Rahaq2_3121.
Chorismate => 4-Amino-4-deoxychorismate. Chorismate + L-Glutamine <=> 4-Amino-4-deoxychorismate + L-Glutamate (R01716, EC 2.6.1.85). Catalysed by para-aminobenzoate synthetase component II: Rahaq2_0302; para-aminobenzoate synthetase component I: Rahaq2_2917.
4-Amino-4-deoxychorismate => 4-Aminobenzoate. 4-Amino-4-deoxychorismate <=> 4-Aminobenzoate + Pyruvate (R05553, EC 4.1.3.38). Catalysed by 4-amino-4-deoxychorismate lyase: Rahaq2_2974.
Phylloquinone => Phylloquinol. Phylloquinone + NADH + H+ <=> Phylloquinol + NAD+ (R03816, EC 1.6.5.2). Catalysed by NAD(P)H dehydrogenase (quinone): Rahaq2_1128; NAD(P)H dehydrogenase (quinone): Rahaq2_2126; NAD(P)H dehydrogenase (quinone): Rahaq2_4637.
Heme => Heme O. Heme + H2O + trans,trans-Farnesyl diphosphate <=> Heme O + Diphosphate (R07411, EC 2.5.1.141). Catalysed by heme o synthase: Rahaq2_3439.
GTP => 7,8-Dihydroneopterin 3'-triphosphate. GTP + H2O <=> 7,8-Dihydroneopterin 3'-triphosphate + Formate (R00424, EC 3.5.4.16). Catalysed by GTP cyclohydrolase IA: Rahaq2_1471.
7,8-Dihydroneopterin 3'-triphosphate => 6-Pyruvoyltetrahydropterin. 7,8-Dihydroneopterin 3'-triphosphate <=> 6-Pyruvoyltetrahydropterin + Triphosphate (R04286, EC 4.2.3.12). Catalysed by 6-pyruvoyltetrahydropterin/6-carboxytetrahydropterin synthase: Rahaq2_0685.
4-Methyl-5-(2-phosphooxyethyl)thiazole + 4-Amino-5-hydroxymethyl-2-methylpyrimidine diphosphate => Thiamin monophosphate. 4-Amino-5-hydroxymethyl-2-methylpyrimidine diphosphate + 4-Methyl-5-(2-phosphooxyethyl)thiazole <=> Diphosphate + Thiamin monophosphate (R03223, EC 2.5.1.3). Catalysed by thiamine-phosphate pyrophosphorylase: Rahaq2_4236.
Menaquinone => Menaquinol. Menaquinone + H+ + NADH <=> Menaquinol + NAD+ (R02964, EC 1.6.5.2). Catalysed by NAD(P)H dehydrogenase (quinone): Rahaq2_1128; NAD(P)H dehydrogenase (quinone): Rahaq2_2126; NAD(P)H dehydrogenase (quinone): Rahaq2_4637.
NAD+ => NADP+. ATP + NAD+ <=> ADP + NADP+ (R00104, EC 2.7.1.23). Catalysed by NAD+ kinase: Rahaq2_3526.
Dihydrofolate <=> Folate. Dihydrofolate + NAD+ <=> Folate + NADH + H+ (R02235, EC 1.5.1.3). Catalysed by dihydrofolate reductase: Rahaq2_3864.
Folate => Tetrahydrofolate. Tetrahydrofolate + 2 NAD+ <=> Folate + 2 NADH + 2 H+ (R00937, EC 1.5.1.3). Catalysed by dihydrofolate reductase: Rahaq2_3864.
Tetrahydrofolate <=> THF-L-glutamate. ATP + Tetrahydrofolate + L-Glutamate <=> ADP + Orthophosphate + THF-L-glutamate (R00942, EC 6.3.2.17). Catalysed by dihydrofolate synthase / folylpolyglutamate synthase: Rahaq2_1305.
Folate => Tetrahydrofolate. Tetrahydrofolate + 2 NADP+ <=> Folate + 2 NADPH + 2 H+ (R00940, EC 1.5.1.3). Catalysed by dihydrofolate reductase: Rahaq2_3864.
Dihydrofolate <=> Folate. Dihydrofolate + NADP+ <=> Folate + NADPH + H+ (R02236, EC 1.5.1.3). Catalysed by dihydrofolate reductase: Rahaq2_3864.
UDP-glucuronate <=> UDP-D-galacturonate (R01385, EC 5.1.3.6). Catalysed by UDP-glucuronate 4-epimerase: Rahaq2_2030.
4-Amino-5-hydroxymethyl-2-methylpyrimidine => 4-Amino-2-methyl-5-(phosphooxymethyl)pyrimidine. ATP + 4-Amino-5-hydroxymethyl-2-methylpyrimidine <=> ADP + 4-Amino-2-methyl-5-(phosphooxymethyl)pyrimidine (R03471, EC 2.7.1.49). Catalysed by hydroxymethylpyrimidine/phosphomethylpyrimidine kinase: Rahaq2_1135.
5-(2-Hydroxyethyl)-4-methylthiazole => 4-Methyl-5-(2-phosphooxyethyl)thiazole. ATP + 5-(2-Hydroxyethyl)-4-methylthiazole <=> ADP + 4-Methyl-5-(2-phosphooxyethyl)thiazole (R04448, EC 2.7.1.50). Catalysed by hydroxyethylthiazole kinase: Rahaq2_1134.
Enzyme N6-(dihydrolipoyl)lysine <=> Enzyme N6-(lipoyl)lysine. Enzyme N6-(dihydrolipoyl)lysine + NAD+ <=> Enzyme N6-(lipoyl)lysine + NADH + H+ (R07618, EC 1.8.1.4). Catalysed by dihydrolipoyl dehydrogenase: Rahaq2_3799.
Pyridoxal <=> Pyridoxal phosphate. ATP + Pyridoxal <=> ADP + Pyridoxal phosphate (R00174, EC 2.7.1.35). Catalysed by pyridoxine kinase: Rahaq2_2797.
L-Methionine => S-Adenosyl-L-methionine. Orthophosphate + Diphosphate + S-Adenosyl-L-methionine <=> ATP + L-Methionine + H2O (R00177, EC 2.5.1.6). Catalysed by S-adenosylmethionine synthetase: Rahaq2_3611.
Nicotinamide => Nicotinate. Nicotinamide + H2O <=> Nicotinate + Ammonia (R01268, EC 3.5.1.19). Catalysed by nicotinamidase/pyrazinamidase: Rahaq2_2185.
Nicotinate => Nicotinate D-ribonucleotide. Nicotinate D-ribonucleotide + Diphosphate + ADP + Orthophosphate <=> Nicotinate + 5-Phospho-alpha-D-ribose 1-diphosphate + ATP + H2O + H+ (R01724, EC 6.3.4.21). Catalysed by nicotinate phosphoribosyltransferase: Rahaq2_1587.
Cob(I)alamin => Cobamide coenzyme. ATP + Cob(I)alamin <=> Triphosphate + Cobamide coenzyme (R01492, EC 2.5.1.17). Catalysed by cob(I)alamin adenosyltransferase: Rahaq2_2067.
Pyridoxine <=> Pyridoxine phosphate. ATP + Pyridoxine <=> ADP + Pyridoxine phosphate (R01909, EC 2.7.1.35). Catalysed by pyridoxine kinase: Rahaq2_2797.
L-Cysteine => [Enzyme]-S-sulfanylcysteine. [Enzyme]-cysteine + L-Cysteine <=> [Enzyme]-S-sulfanylcysteine + L-Alanine (R07460, EC 2.8.1.7). Catalysed by cysteine desulfurase: Rahaq2_1105, Rahaq2_5101.
Octanoic acid => [Lipoyl-carrier protein E2]-N6-octanoyl-L-lysine. ATP + Octanoic acid + Lipoyl-carrier protein E2 <=> [Lipoyl-carrier protein E2]-N6-octanoyl-L-lysine + AMP + Diphosphate (R12429, EC 6.3.1.20). Catalysed by lipoate---protein ligase: Rahaq2_2845.
7,8-Dihydrobiopterin => Tetrahydrobiopterin. Tetrahydrobiopterin + NADP+ <=> 7,8-Dihydrobiopterin + NADPH + H+ (R11765, EC 1.5.1.3). Catalysed by dihydrofolate reductase: Rahaq2_3864.
THF-polyglutamate <=> THF-polyglutamate. ATP + THF-polyglutamate(n) + L-Glutamate <=> ADP + Orthophosphate + THF-polyglutamate(n+1) (R04241, EC 6.3.2.17). Catalysed by dihydrofolate synthase / folylpolyglutamate synthase: Rahaq2_1305.

Other genes on the map:
Rahaq2_0529: putative lipid carrier protein [K24843]

Modules complete in this genome:
Riboflavin biosynthesis, plants and bacteria, GTP => riboflavin/FMN/FAD (M00125)
Tetrahydrofolate biosynthesis, GTP => THF (M00126)
Thiamine biosynthesis, prokaryotes, AIR (+ DXP/tyrosine) => TMP/TPP (M00127)
Adenine ribonucleotide biosynthesis, IMP => ADP,ATP (M00049)
De novo pyrimidine biosynthesis, glutamine (+ PRPP) => UMP (M00051)
Pyrimidine ribonucleotide biosynthesis, UMP => UDP/UTP,CDP/CTP (M00052)
NAD biosynthesis, aspartate => quinolinate => NAD (M00115)
Menaquinone biosynthesis, chorismate (+ polyprenyl-PP) => menaquinol (M00116)
Ubiquinone biosynthesis, prokaryotes, chorismate (+ polyprenyl-PP) => ubiquinol (M00117)
Glutathione biosynthesis, glutamate => glutathione (M00118)
Pantothenate biosynthesis, valine/L-aspartate => pantothenate (M00119)
Coenzyme A biosynthesis, pantothenate => CoA (M00120)
Heme biosynthesis, plants and bacteria, glutamate => heme (M00121)
Biotin biosynthesis, pimeloyl-ACP/CoA => biotin (M00123)
Pyridoxal phosphate biosynthesis, erythrose-4P => pyridoxal-P (M00124)
Siroheme biosynthesis, glutamyl-tRNA => siroheme (M00846)
Lipoic acid biosynthesis, plants and bacteria, octanoyl-ACP => dihydrolipoyl-E2/H (M00881)
Molybdenum cofactor biosynthesis, GTP => molybdenum cofactor (M00880)
Ubiquinone biosynthesis, O2-independent, prokaryotes, chorismate (+ polyprenyl-PP) => ubiquinol (M00989)
